EMBL GEMs Treponema vincentii F0403: Aromatic Compound degradation
Organism: Treponema vincentii F0403
7 reactions and 2 genes.
The model file names no subsystems; reactions are grouped by the subsystem or pathway that their identifiers have in BiGG, VMH, KEGG or MetaCyc, so a group may be only a fragment of its pathway.

1. Benzoylsuccinyl-CoA thiolase (BSCT)
   CoA + 4 H+ + O-Succinylbenzoyl-CoA <=> Succinyl-CoA + Benzoyl-CoA  (cytosol)

2. Succinyl:benzoate CoA transferase (SUCBZT1)
   4 H+ + Succinyl-CoA + Benzoate <=> Succinate + Benzoyl-CoA  (cytosol)
   Genes: HMPREF1222_RS00655

3. Succinyl:4-hydroxybenzoate CoA transferase (SUCBZT2)
   4-Hydroxybenzoate + Succinyl-CoA <=> Succinate + 4 hydroxybenoyl CoA  (cytosol)
   Genes: HMPREF1222_RS00655

4. 4-hydroxybenzoylCoA reducatse (4HBZR)
   6 H+ + 4 hydroxybenoyl CoA + Ferredoxin (reduced form 4:2) => H2O + Benzoyl-CoA + Ferredoxin (oxidized form 4:2)  (cytosol)

5. Benzaldehyde dehydrogenase (BZDH), EC 1.2.1.29
   H2O + NAD+ + Benzaldehyde => 2 H+ + NADH + Benzoate  (cytosol)
   Genes: HMPREF1222_RS09005

6. P-cresol methylhydroxylase / 4-hydroxybenzyl alcohol dehydrogenase(membrane bound, enzyme) (PCMEH3pp)
   Menaquinone 8 [cytosol] + 4-Hydroxy-benzyl alcohol [periplasm] => Menaquinol 8 [cytosol] + 4-Hydroxybenzaldehyde [periplasm]

7. VNDH 2 (VNDH_2), EC 1.2.1.64
   H2O + NAD+ + 4-Hydroxybenzaldehyde => 4-Hydroxybenzoate + 2 H+ + NADH  (cytosol)
   Genes: HMPREF1222_RS09005

Genes: HMPREF1222_RS09005, HMPREF1222_RS00655